agita_genomic (mishakula-group/Dechloromonas_agitata_GSM): assimilatory sulfate reduction III
Organism: an organism or community that the file does not name
4 reactions and 4 genes.

1. ATP:sulfate adenylyltransferase, EC 2.7.7.4
   ATP-c0 + Sulfate-c0 <-> PPi-c0 + APS-c0  (cytosol)
   Genes: NZ_KI912532_1_2182752_2181505 and NZ_KI912532_1_2183699_2182773
   KEGG R00529; MetaNetX MNXR104240

2. AMP,sulfite:thioredoxin-disulfide oxidoreductase(adenosine-5'-phosphosulfate-forming), EC 1.8.4.10
   APS-c0 + trdrd-c0 -> H+-c0 + AMP-c0 + Sulfite-c0 + trdox-c0  (cytosol)
   Genes: NZ_KI912532_1_2192727_2192050
   KEGG R07176; MetaNetX MNXR95901

3. hydrogen-sulfide:NADP+ oxidoreductase, EC 1.8.2.2
   3 H+-c0 + 3 NADPH-c0 + Sulfite-c0 -> 3 H2O-c0 + 3 NADP-c0 + H2S-c0  (cytosol)
   Genes: NZ_KI912532_1_946801_945485
   KEGG R00858; MetaNetX MNXR104650

4. Hydrogen selenide:NADP+ oxidoreductase, EC 1.8.1.2
   3 H2O-c0 + 4 NADP-c0 + Selenide-c0 <-> 2 H+-c0 + 4 NADPH-c0 + Selenite-c0  (cytosol)

Genes: NZ_KI912532_1_2182752_2181505, NZ_KI912532_1_2183699_2182773, NZ_KI912532_1_946801_945485, NZ_KI912532_1_2192727_2192050